Model Exported from COBRA Toolbox (emilpaulitz/PCM): Water-water cycle (part 130 of 206)
Organism: an organism or community that the file does not name
4779 reactions and 70 genes.

3001. photosystem II (PSII_h_EXP_364), EC 1.10.3.9
   2 H2O, water [chloroplast] + 4 H+, proton [chloroplast] + 4 Photon [chloroplast] + 2 Plastoquinone-9 [chloroplast] + 0.00847227 prot_G00024 [chloroplast] + 0.00585607 prot_G00137 [chloroplast] + 0.00852701 prot_G00232 [chloroplast] + 0.0043989 prot_G00284 [chloroplast] + 0.00411388 prot_G00503 [chloroplast] + 0.00354605 prot_G00579 [chloroplast] + 0.00334461 prot_G00816 [chloroplast] + 0.00721216 prot_G01079 [chloroplast] + 0.0106338 prot_G01365 [chloroplast] + 0.0170967 prot_G01673 [chloroplast] + 0.0266649 prot_G01698 [chloroplast] + 0.0118793 prot_G01706 [chloroplast] + 0.0033811 prot_G01722 [chloroplast] + 0.0144323 prot_P56761 [chloroplast] + 0.00342562 prot_P56779 [chloroplast] + 0.00150243 prot_P56781 [chloroplast] + 0.0025454 prot_P56782 [chloroplast] + 0.00239724 prot_P56790 [chloroplast] + 0.00163125 prot_P60129 [chloroplast] + 0.00139477 prot_P61839 [chloroplast] + 0.00161446 prot_P62095 [chloroplast] + 0.00152104 prot_P62100 [chloroplast] + 0.00138054 prot_P62109 [chloroplast] + 0.00172321 prot_P62113 [chloroplast] -> O2, oxygen [chloroplast] + 4 H+, proton [thylakoidLumen] + 2 Plastoquinol-9 [chloroplast]
   Genes: ATTanz_1_CG10190 and ATTanz_1_CG10540 and ATTanz_1_CG11250 and ATTanz_1_CG11460 and ATTanz_1_1G15490 and ATTanz_1_1G42390 and ATTanz_1_1G59910 and ATTanz_1_1G70640 and ATTanz_1_2G14190 and ATTanz_1_2G29960 and ATTanz_1_3G30260 and ATTanz_1_4G28350 and ATTanz_1_5G66040 and AtCg00070 and AtCg00080 and AtCg00220 and AtCg00270 and AtCg00300 and AtCg00550 and AtCg00560 and AtCg00570 and AtCg00580 and AtCg00690 and AtCg00700

3002. photosystem II (PSII_h_EXP_3640), EC 1.10.3.9
   2 H2O, water [chloroplast] + 4 H+, proton [chloroplast] + 4 Photon [chloroplast] + 2 Plastoquinone-9 [chloroplast] + 0.00847227 prot_G00024 [chloroplast] + 0.00585607 prot_G00137 [chloroplast] + 0.00852701 prot_G00232 [chloroplast] + 0.0043989 prot_G00284 [chloroplast] + 0.00411388 prot_G00503 [chloroplast] + 0.00354605 prot_G00579 [chloroplast] + 0.0105973 prot_G00800 [chloroplast] + 0.00334461 prot_G00816 [chloroplast] + 0.00747528 prot_G01199 [chloroplast] + 0.0033811 prot_G01636 [chloroplast] + 0.0170967 prot_G01673 [chloroplast] + 0.0266649 prot_G01698 [chloroplast] + 0.0118793 prot_G01761 [chloroplast] + 0.0144323 prot_P56761 [chloroplast] + 0.00342562 prot_P56779 [chloroplast] + 0.00150243 prot_P56781 [chloroplast] + 0.0025454 prot_P56782 [chloroplast] + 0.00239724 prot_P56790 [chloroplast] + 0.00163125 prot_P60129 [chloroplast] + 0.00139477 prot_P61839 [chloroplast] + 0.00161446 prot_P62095 [chloroplast] + 0.00152104 prot_P62100 [chloroplast] + 0.00138054 prot_P62109 [chloroplast] + 0.00172321 prot_P62113 [chloroplast] -> O2, oxygen [chloroplast] + 4 H+, proton [thylakoidLumen] + 2 Plastoquinol-9 [chloroplast]
   Genes: ATTanz_1_CG10540 and ATTanz_1_CG11040 and ATTanz_1_CG11250 and ATTanz_1_CG12230 and ATTanz_1_1G15490 and ATTanz_1_1G42390 and ATTanz_1_1G59910 and ATTanz_1_1G70640 and ATTanz_1_2G14190 and ATTanz_1_2G29960 and ATTanz_1_3G30260 and ATTanz_1_3G46540 and ATTanz_1_4G14150 and AtCg00070 and AtCg00080 and AtCg00220 and AtCg00270 and AtCg00300 and AtCg00550 and AtCg00560 and AtCg00570 and AtCg00580 and AtCg00690 and AtCg00700

3003. photosystem II (PSII_h_EXP_3641), EC 1.10.3.9
   2 H2O, water [chloroplast] + 4 H+, proton [chloroplast] + 4 Photon [chloroplast] + 2 Plastoquinone-9 [chloroplast] + 0.00847227 prot_G00024 [chloroplast] + 0.00585607 prot_G00137 [chloroplast] + 0.00852701 prot_G00232 [chloroplast] + 0.0043989 prot_G00284 [chloroplast] + 0.00411388 prot_G00503 [chloroplast] + 0.00354605 prot_G00579 [chloroplast] + 0.0105973 prot_G00800 [chloroplast] + 0.00334461 prot_G00816 [chloroplast] + 0.00747528 prot_G01199 [chloroplast] + 0.0170967 prot_G01601 [chloroplast] + 0.0033811 prot_G01664 [chloroplast] + 0.0266649 prot_G01698 [chloroplast] + 0.0118793 prot_G01761 [chloroplast] + 0.0144323 prot_P56761 [chloroplast] + 0.00342562 prot_P56779 [chloroplast] + 0.00150243 prot_P56781 [chloroplast] + 0.0025454 prot_P56782 [chloroplast] + 0.00239724 prot_P56790 [chloroplast] + 0.00163125 prot_P60129 [chloroplast] + 0.00139477 prot_P61839 [chloroplast] + 0.00161446 prot_P62095 [chloroplast] + 0.00152104 prot_P62100 [chloroplast] + 0.00138054 prot_P62109 [chloroplast] + 0.00172321 prot_P62113 [chloroplast] -> O2, oxygen [chloroplast] + 4 H+, proton [thylakoidLumen] + 2 Plastoquinol-9 [chloroplast]
   Genes: ATTanz_1_CG10540 and ATTanz_1_CG11030 and ATTanz_1_CG11260 and ATTanz_1_CG12230 and ATTanz_1_1G15490 and ATTanz_1_1G42390 and ATTanz_1_1G59910 and ATTanz_1_1G70640 and ATTanz_1_2G14190 and ATTanz_1_2G29960 and ATTanz_1_3G30260 and ATTanz_1_3G46540 and ATTanz_1_4G14150 and AtCg00070 and AtCg00080 and AtCg00220 and AtCg00270 and AtCg00300 and AtCg00550 and AtCg00560 and AtCg00570 and AtCg00580 and AtCg00690 and AtCg00700

3004. photosystem II (PSII_h_EXP_3642), EC 1.10.3.9
   2 H2O, water [chloroplast] + 4 H+, proton [chloroplast] + 4 Photon [chloroplast] + 2 Plastoquinone-9 [chloroplast] + 0.00847227 prot_G00024 [chloroplast] + 0.00585607 prot_G00137 [chloroplast] + 0.00852701 prot_G00232 [chloroplast] + 0.0043989 prot_G00284 [chloroplast] + 0.00411388 prot_G00503 [chloroplast] + 0.00354605 prot_G00579 [chloroplast] + 0.0105973 prot_G00800 [chloroplast] + 0.00334461 prot_G00816 [chloroplast] + 0.00747528 prot_G01199 [chloroplast] + 0.0033811 prot_G01568 [chloroplast] + 0.0266649 prot_G01698 [chloroplast] + 0.0118793 prot_G01761 [chloroplast] + 0.0167511 prot_G01767 [chloroplast] + 0.0144323 prot_P56761 [chloroplast] + 0.00342562 prot_P56779 [chloroplast] + 0.00150243 prot_P56781 [chloroplast] + 0.0025454 prot_P56782 [chloroplast] + 0.00239724 prot_P56790 [chloroplast] + 0.00163125 prot_P60129 [chloroplast] + 0.00139477 prot_P61839 [chloroplast] + 0.00161446 prot_P62095 [chloroplast] + 0.00152104 prot_P62100 [chloroplast] + 0.00138054 prot_P62109 [chloroplast] + 0.00172321 prot_P62113 [chloroplast] -> O2, oxygen [chloroplast] + 4 H+, proton [thylakoidLumen] + 2 Plastoquinol-9 [chloroplast]
   Genes: ATTanz_1_CG10540 and ATTanz_1_CG10940 and ATTanz_1_CG11350 and ATTanz_1_CG12230 and ATTanz_1_1G15490 and ATTanz_1_1G42390 and ATTanz_1_1G59910 and ATTanz_1_1G70640 and ATTanz_1_2G14190 and ATTanz_1_2G29960 and ATTanz_1_3G30260 and ATTanz_1_3G46540 and ATTanz_1_4G14150 and AtCg00070 and AtCg00080 and AtCg00220 and AtCg00270 and AtCg00300 and AtCg00550 and AtCg00560 and AtCg00570 and AtCg00580 and AtCg00690 and AtCg00700

3005. photosystem II (PSII_h_EXP_3643), EC 1.10.3.9
   2 H2O, water [chloroplast] + 4 H+, proton [chloroplast] + 4 Photon [chloroplast] + 2 Plastoquinone-9 [chloroplast] + 0.00847227 prot_G00024 [chloroplast] + 0.00585607 prot_G00137 [chloroplast] + 0.00852701 prot_G00232 [chloroplast] + 0.0043989 prot_G00284 [chloroplast] + 0.00411388 prot_G00503 [chloroplast] + 0.00354605 prot_G00579 [chloroplast] + 0.0105973 prot_G00800 [chloroplast] + 0.00334461 prot_G00816 [chloroplast] + 0.00747528 prot_G01199 [chloroplast] + 0.0170967 prot_G01639 [chloroplast] + 0.0266649 prot_G01698 [chloroplast] + 0.0118793 prot_G01761 [chloroplast] + 0.0033811 prot_G01765 [chloroplast] + 0.0144323 prot_P56761 [chloroplast] + 0.00342562 prot_P56779 [chloroplast] + 0.00150243 prot_P56781 [chloroplast] + 0.0025454 prot_P56782 [chloroplast] + 0.00239724 prot_P56790 [chloroplast] + 0.00163125 prot_P60129 [chloroplast] + 0.00139477 prot_P61839 [chloroplast] + 0.00161446 prot_P62095 [chloroplast] + 0.00152104 prot_P62100 [chloroplast] + 0.00138054 prot_P62109 [chloroplast] + 0.00172321 prot_P62113 [chloroplast] -> O2, oxygen [chloroplast] + 4 H+, proton [thylakoidLumen] + 2 Plastoquinol-9 [chloroplast]
   Genes: ATTanz_1_CG10540 and ATTanz_1_CG10930 and ATTanz_1_CG11360 and ATTanz_1_CG12230 and ATTanz_1_1G15490 and ATTanz_1_1G42390 and ATTanz_1_1G59910 and ATTanz_1_1G70640 and ATTanz_1_2G14190 and ATTanz_1_2G29960 and ATTanz_1_3G30260 and ATTanz_1_3G46540 and ATTanz_1_4G14150 and AtCg00070 and AtCg00080 and AtCg00220 and AtCg00270 and AtCg00300 and AtCg00550 and AtCg00560 and AtCg00570 and AtCg00580 and AtCg00690 and AtCg00700

3006. photosystem II (PSII_h_EXP_3644), EC 1.10.3.9
   2 H2O, water [chloroplast] + 4 H+, proton [chloroplast] + 4 Photon [chloroplast] + 2 Plastoquinone-9 [chloroplast] + 0.00847227 prot_G00024 [chloroplast] + 0.00585607 prot_G00137 [chloroplast] + 0.00852701 prot_G00232 [chloroplast] + 0.0043989 prot_G00284 [chloroplast] + 0.00411388 prot_G00503 [chloroplast] + 0.00354605 prot_G00579 [chloroplast] + 0.0105973 prot_G00800 [chloroplast] + 0.00334461 prot_G00816 [chloroplast] + 0.00747528 prot_G01199 [chloroplast] + 0.0033811 prot_G01636 [chloroplast] + 0.0118793 prot_G01761 [chloroplast] + 0.0167511 prot_G01767 [chloroplast] + 0.014829 prot_G01779 [chloroplast] + 0.0144323 prot_P56761 [chloroplast] + 0.00342562 prot_P56779 [chloroplast] + 0.00150243 prot_P56781 [chloroplast] + 0.0025454 prot_P56782 [chloroplast] + 0.00239724 prot_P56790 [chloroplast] + 0.00163125 prot_P60129 [chloroplast] + 0.00139477 prot_P61839 [chloroplast] + 0.00161446 prot_P62095 [chloroplast] + 0.00152104 prot_P62100 [chloroplast] + 0.00138054 prot_P62109 [chloroplast] + 0.00172321 prot_P62113 [chloroplast] -> O2, oxygen [chloroplast] + 4 H+, proton [thylakoidLumen] + 2 Plastoquinol-9 [chloroplast]
   Genes: ATTanz_1_CG10430 and ATTanz_1_CG11040 and ATTanz_1_CG11350 and ATTanz_1_CG12230 and ATTanz_1_1G15490 and ATTanz_1_1G42390 and ATTanz_1_1G59910 and ATTanz_1_1G70640 and ATTanz_1_2G14190 and ATTanz_1_2G29960 and ATTanz_1_3G30260 and ATTanz_1_3G46540 and ATTanz_1_4G14150 and AtCg00070 and AtCg00080 and AtCg00220 and AtCg00270 and AtCg00300 and AtCg00550 and AtCg00560 and AtCg00570 and AtCg00580 and AtCg00690 and AtCg00700

3007. photosystem II (PSII_h_EXP_3645), EC 1.10.3.9
   2 H2O, water [chloroplast] + 4 H+, proton [chloroplast] + 4 Photon [chloroplast] + 2 Plastoquinone-9 [chloroplast] + 0.00847227 prot_G00024 [chloroplast] + 0.00585607 prot_G00137 [chloroplast] + 0.00852701 prot_G00232 [chloroplast] + 0.0043989 prot_G00284 [chloroplast] + 0.00411388 prot_G00503 [chloroplast] + 0.00354605 prot_G00579 [chloroplast] + 0.0105973 prot_G00800 [chloroplast] + 0.00334461 prot_G00816 [chloroplast] + 0.00747528 prot_G01199 [chloroplast] + 0.0170967 prot_G01601 [chloroplast] + 0.0118793 prot_G01761 [chloroplast] + 0.0033811 prot_G01765 [chloroplast] + 0.014829 prot_G01779 [chloroplast] + 0.0144323 prot_P56761 [chloroplast] + 0.00342562 prot_P56779 [chloroplast] + 0.00150243 prot_P56781 [chloroplast] + 0.0025454 prot_P56782 [chloroplast] + 0.00239724 prot_P56790 [chloroplast] + 0.00163125 prot_P60129 [chloroplast] + 0.00139477 prot_P61839 [chloroplast] + 0.00161446 prot_P62095 [chloroplast] + 0.00152104 prot_P62100 [chloroplast] + 0.00138054 prot_P62109 [chloroplast] + 0.00172321 prot_P62113 [chloroplast] -> O2, oxygen [chloroplast] + 4 H+, proton [thylakoidLumen] + 2 Plastoquinol-9 [chloroplast]
   Genes: ATTanz_1_CG10430 and ATTanz_1_CG11030 and ATTanz_1_CG11360 and ATTanz_1_CG12230 and ATTanz_1_1G15490 and ATTanz_1_1G42390 and ATTanz_1_1G59910 and ATTanz_1_1G70640 and ATTanz_1_2G14190 and ATTanz_1_2G29960 and ATTanz_1_3G30260 and ATTanz_1_3G46540 and ATTanz_1_4G14150 and AtCg00070 and AtCg00080 and AtCg00220 and AtCg00270 and AtCg00300 and AtCg00550 and AtCg00560 and AtCg00570 and AtCg00580 and AtCg00690 and AtCg00700

3008. photosystem II (PSII_h_EXP_3646), EC 1.10.3.9
   2 H2O, water [chloroplast] + 4 H+, proton [chloroplast] + 4 Photon [chloroplast] + 2 Plastoquinone-9 [chloroplast] + 0.00847227 prot_G00024 [chloroplast] + 0.00585607 prot_G00137 [chloroplast] + 0.00852701 prot_G00232 [chloroplast] + 0.0043989 prot_G00284 [chloroplast] + 0.00411388 prot_G00503 [chloroplast] + 0.00354605 prot_G00579 [chloroplast] + 0.0105973 prot_G00800 [chloroplast] + 0.00334461 prot_G00816 [chloroplast] + 0.00747528 prot_G01199 [chloroplast] + 0.0033811 prot_G01568 [chloroplast] + 0.0170967 prot_G01731 [chloroplast] + 0.0118793 prot_G01761 [chloroplast] + 0.014829 prot_G01779 [chloroplast] + 0.0144323 prot_P56761 [chloroplast] + 0.00342562 prot_P56779 [chloroplast] + 0.00150243 prot_P56781 [chloroplast] + 0.0025454 prot_P56782 [chloroplast] + 0.00239724 prot_P56790 [chloroplast] + 0.00163125 prot_P60129 [chloroplast] + 0.00139477 prot_P61839 [chloroplast] + 0.00161446 prot_P62095 [chloroplast] + 0.00152104 prot_P62100 [chloroplast] + 0.00138054 prot_P62109 [chloroplast] + 0.00172321 prot_P62113 [chloroplast] -> O2, oxygen [chloroplast] + 4 H+, proton [thylakoidLumen] + 2 Plastoquinol-9 [chloroplast]
   Genes: ATTanz_1_CG10430 and ATTanz_1_CG10940 and ATTanz_1_CG11450 and ATTanz_1_CG12230 and ATTanz_1_1G15490 and ATTanz_1_1G42390 and ATTanz_1_1G59910 and ATTanz_1_1G70640 and ATTanz_1_2G14190 and ATTanz_1_2G29960 and ATTanz_1_3G30260 and ATTanz_1_3G46540 and ATTanz_1_4G14150 and AtCg00070 and AtCg00080 and AtCg00220 and AtCg00270 and AtCg00300 and AtCg00550 and AtCg00560 and AtCg00570 and AtCg00580 and AtCg00690 and AtCg00700

3009. photosystem II (PSII_h_EXP_3647), EC 1.10.3.9
   2 H2O, water [chloroplast] + 4 H+, proton [chloroplast] + 4 Photon [chloroplast] + 2 Plastoquinone-9 [chloroplast] + 0.00847227 prot_G00024 [chloroplast] + 0.00585607 prot_G00137 [chloroplast] + 0.00852701 prot_G00232 [chloroplast] + 0.0043989 prot_G00284 [chloroplast] + 0.00411388 prot_G00503 [chloroplast] + 0.00354605 prot_G00579 [chloroplast] + 0.0105973 prot_G00800 [chloroplast] + 0.00334461 prot_G00816 [chloroplast] + 0.00747528 prot_G01199 [chloroplast] + 0.0170967 prot_G01639 [chloroplast] + 0.0033811 prot_G01722 [chloroplast] + 0.0118793 prot_G01761 [chloroplast] + 0.014829 prot_G01779 [chloroplast] + 0.0144323 prot_P56761 [chloroplast] + 0.00342562 prot_P56779 [chloroplast] + 0.00150243 prot_P56781 [chloroplast] + 0.0025454 prot_P56782 [chloroplast] + 0.00239724 prot_P56790 [chloroplast] + 0.00163125 prot_P60129 [chloroplast] + 0.00139477 prot_P61839 [chloroplast] + 0.00161446 prot_P62095 [chloroplast] + 0.00152104 prot_P62100 [chloroplast] + 0.00138054 prot_P62109 [chloroplast] + 0.00172321 prot_P62113 [chloroplast] -> O2, oxygen [chloroplast] + 4 H+, proton [thylakoidLumen] + 2 Plastoquinol-9 [chloroplast]
   Genes: ATTanz_1_CG10430 and ATTanz_1_CG10930 and ATTanz_1_CG11460 and ATTanz_1_CG12230 and ATTanz_1_1G15490 and ATTanz_1_1G42390 and ATTanz_1_1G59910 and ATTanz_1_1G70640 and ATTanz_1_2G14190 and ATTanz_1_2G29960 and ATTanz_1_3G30260 and ATTanz_1_3G46540 and ATTanz_1_4G14150 and AtCg00070 and AtCg00080 and AtCg00220 and AtCg00270 and AtCg00300 and AtCg00550 and AtCg00560 and AtCg00570 and AtCg00580 and AtCg00690 and AtCg00700

3010. photosystem II (PSII_h_EXP_3648), EC 1.10.3.9
   2 H2O, water [chloroplast] + 4 H+, proton [chloroplast] + 4 Photon [chloroplast] + 2 Plastoquinone-9 [chloroplast] + 0.00847227 prot_G00024 [chloroplast] + 0.00585607 prot_G00137 [chloroplast] + 0.00852701 prot_G00232 [chloroplast] + 0.0043989 prot_G00284 [chloroplast] + 0.00411388 prot_G00503 [chloroplast] + 0.00354605 prot_G00579 [chloroplast] + 0.0105973 prot_G00800 [chloroplast] + 0.00334461 prot_G00816 [chloroplast] + 0.00747528 prot_G01199 [chloroplast] + 0.0266649 prot_G01619 [chloroplast] + 0.0170967 prot_G01717 [chloroplast] + 0.0033811 prot_G01740 [chloroplast] + 0.0118793 prot_G01761 [chloroplast] + 0.0144323 prot_P56761 [chloroplast] + 0.00342562 prot_P56779 [chloroplast] + 0.00150243 prot_P56781 [chloroplast] + 0.0025454 prot_P56782 [chloroplast] + 0.00239724 prot_P56790 [chloroplast] + 0.00163125 prot_P60129 [chloroplast] + 0.00139477 prot_P61839 [chloroplast] + 0.00161446 prot_P62095 [chloroplast] + 0.00152104 prot_P62100 [chloroplast] + 0.00138054 prot_P62109 [chloroplast] + 0.00172321 prot_P62113 [chloroplast] -> O2, oxygen [chloroplast] + 4 H+, proton [thylakoidLumen] + 2 Plastoquinol-9 [chloroplast]
   Genes: ATTanz_1_CG10500 and ATTanz_1_CG11150 and ATTanz_1_CG11160 and ATTanz_1_CG12230 and ATTanz_1_1G15490 and ATTanz_1_1G42390 and ATTanz_1_1G59910 and ATTanz_1_1G70640 and ATTanz_1_2G14190 and ATTanz_1_2G29960 and ATTanz_1_3G30260 and ATTanz_1_3G46540 and ATTanz_1_4G14150 and AtCg00070 and AtCg00080 and AtCg00220 and AtCg00270 and AtCg00300 and AtCg00550 and AtCg00560 and AtCg00570 and AtCg00580 and AtCg00690 and AtCg00700

3011. photosystem II (PSII_h_EXP_3649), EC 1.10.3.9
   2 H2O, water [chloroplast] + 4 H+, proton [chloroplast] + 4 Photon [chloroplast] + 2 Plastoquinone-9 [chloroplast] + 0.00847227 prot_G00024 [chloroplast] + 0.00585607 prot_G00137 [chloroplast] + 0.00852701 prot_G00232 [chloroplast] + 0.0043989 prot_G00284 [chloroplast] + 0.00411388 prot_G00503 [chloroplast] + 0.00354605 prot_G00579 [chloroplast] + 0.0105973 prot_G00800 [chloroplast] + 0.00334461 prot_G00816 [chloroplast] + 0.00747528 prot_G01199 [chloroplast] + 0.0162694 prot_G01576 [chloroplast] + 0.0266649 prot_G01619 [chloroplast] + 0.0033811 prot_G01684 [chloroplast] + 0.0118793 prot_G01761 [chloroplast] + 0.0144323 prot_P56761 [chloroplast] + 0.00342562 prot_P56779 [chloroplast] + 0.00150243 prot_P56781 [chloroplast] + 0.0025454 prot_P56782 [chloroplast] + 0.00239724 prot_P56790 [chloroplast] + 0.00163125 prot_P60129 [chloroplast] + 0.00139477 prot_P61839 [chloroplast] + 0.00161446 prot_P62095 [chloroplast] + 0.00152104 prot_P62100 [chloroplast] + 0.00138054 prot_P62109 [chloroplast] + 0.00172321 prot_P62113 [chloroplast] -> O2, oxygen [chloroplast] + 4 H+, proton [thylakoidLumen] + 2 Plastoquinol-9 [chloroplast]
   Genes: ATTanz_1_CG10500 and ATTanz_1_CG10730 and ATTanz_1_CG11570 and ATTanz_1_CG12230 and ATTanz_1_1G15490 and ATTanz_1_1G42390 and ATTanz_1_1G59910 and ATTanz_1_1G70640 and ATTanz_1_2G14190 and ATTanz_1_2G29960 and ATTanz_1_3G30260 and ATTanz_1_3G46540 and ATTanz_1_4G14150 and AtCg00070 and AtCg00080 and AtCg00220 and AtCg00270 and AtCg00300 and AtCg00550 and AtCg00560 and AtCg00570 and AtCg00580 and AtCg00690 and AtCg00700

3012. photosystem II (PSII_h_EXP_365), EC 1.10.3.9
   2 H2O, water [chloroplast] + 4 H+, proton [chloroplast] + 4 Photon [chloroplast] + 2 Plastoquinone-9 [chloroplast] + 0.00847227 prot_G00024 [chloroplast] + 0.00585607 prot_G00137 [chloroplast] + 0.00852701 prot_G00232 [chloroplast] + 0.0043989 prot_G00284 [chloroplast] + 0.00411388 prot_G00503 [chloroplast] + 0.00354605 prot_G00579 [chloroplast] + 0.00334461 prot_G00816 [chloroplast] + 0.00721216 prot_G01079 [chloroplast] + 0.0106338 prot_G01365 [chloroplast] + 0.0170967 prot_G01673 [chloroplast] + 0.0033811 prot_G01684 [chloroplast] + 0.0118793 prot_G01706 [chloroplast] + 0.014829 prot_G01779 [chloroplast] + 0.0144323 prot_P56761 [chloroplast] + 0.00342562 prot_P56779 [chloroplast] + 0.00150243 prot_P56781 [chloroplast] + 0.0025454 prot_P56782 [chloroplast] + 0.00239724 prot_P56790 [chloroplast] + 0.00163125 prot_P60129 [chloroplast] + 0.00139477 prot_P61839 [chloroplast] + 0.00161446 prot_P62095 [chloroplast] + 0.00152104 prot_P62100 [chloroplast] + 0.00138054 prot_P62109 [chloroplast] + 0.00172321 prot_P62113 [chloroplast] -> O2, oxygen [chloroplast] + 4 H+, proton [thylakoidLumen] + 2 Plastoquinol-9 [chloroplast]
   Genes: ATTanz_1_CG10190 and ATTanz_1_CG10430 and ATTanz_1_CG11250 and ATTanz_1_CG11570 and ATTanz_1_1G15490 and ATTanz_1_1G42390 and ATTanz_1_1G59910 and ATTanz_1_1G70640 and ATTanz_1_2G14190 and ATTanz_1_2G29960 and ATTanz_1_3G30260 and ATTanz_1_4G28350 and ATTanz_1_5G66040 and AtCg00070 and AtCg00080 and AtCg00220 and AtCg00270 and AtCg00300 and AtCg00550 and AtCg00560 and AtCg00570 and AtCg00580 and AtCg00690 and AtCg00700

3013. photosystem II (PSII_h_EXP_3650), EC 1.10.3.9
   2 H2O, water [chloroplast] + 4 H+, proton [chloroplast] + 4 Photon [chloroplast] + 2 Plastoquinone-9 [chloroplast] + 0.00847227 prot_G00024 [chloroplast] + 0.00585607 prot_G00137 [chloroplast] + 0.00852701 prot_G00232 [chloroplast] + 0.0043989 prot_G00284 [chloroplast] + 0.00411388 prot_G00503 [chloroplast] + 0.00354605 prot_G00579 [chloroplast] + 0.0105973 prot_G00800 [chloroplast] + 0.00334461 prot_G00816 [chloroplast] + 0.00747528 prot_G01199 [chloroplast] + 0.0266649 prot_G01619 [chloroplast] + 0.0033811 prot_G01636 [chloroplast] + 0.0170967 prot_G01673 [chloroplast] + 0.0118793 prot_G01761 [chloroplast] + 0.0144323 prot_P56761 [chloroplast] + 0.00342562 prot_P56779 [chloroplast] + 0.00150243 prot_P56781 [chloroplast] + 0.0025454 prot_P56782 [chloroplast] + 0.00239724 prot_P56790 [chloroplast] + 0.00163125 prot_P60129 [chloroplast] + 0.00139477 prot_P61839 [chloroplast] + 0.00161446 prot_P62095 [chloroplast] + 0.00152104 prot_P62100 [chloroplast] + 0.00138054 prot_P62109 [chloroplast] + 0.00172321 prot_P62113 [chloroplast] -> O2, oxygen [chloroplast] + 4 H+, proton [thylakoidLumen] + 2 Plastoquinol-9 [chloroplast]
   Genes: ATTanz_1_CG10500 and ATTanz_1_CG11040 and ATTanz_1_CG11250 and ATTanz_1_CG12230 and ATTanz_1_1G15490 and ATTanz_1_1G42390 and ATTanz_1_1G59910 and ATTanz_1_1G70640 and ATTanz_1_2G14190 and ATTanz_1_2G29960 and ATTanz_1_3G30260 and ATTanz_1_3G46540 and ATTanz_1_4G14150 and AtCg00070 and AtCg00080 and AtCg00220 and AtCg00270 and AtCg00300 and AtCg00550 and AtCg00560 and AtCg00570 and AtCg00580 and AtCg00690 and AtCg00700

3014. photosystem II (PSII_h_EXP_3651), EC 1.10.3.9
   2 H2O, water [chloroplast] + 4 H+, proton [chloroplast] + 4 Photon [chloroplast] + 2 Plastoquinone-9 [chloroplast] + 0.00847227 prot_G00024 [chloroplast] + 0.00585607 prot_G00137 [chloroplast] + 0.00852701 prot_G00232 [chloroplast] + 0.0043989 prot_G00284 [chloroplast] + 0.00411388 prot_G00503 [chloroplast] + 0.00354605 prot_G00579 [chloroplast] + 0.0105973 prot_G00800 [chloroplast] + 0.00334461 prot_G00816 [chloroplast] + 0.00747528 prot_G01199 [chloroplast] + 0.0170967 prot_G01601 [chloroplast] + 0.0266649 prot_G01619 [chloroplast] + 0.0033811 prot_G01664 [chloroplast] + 0.0118793 prot_G01761 [chloroplast] + 0.0144323 prot_P56761 [chloroplast] + 0.00342562 prot_P56779 [chloroplast] + 0.00150243 prot_P56781 [chloroplast] + 0.0025454 prot_P56782 [chloroplast] + 0.00239724 prot_P56790 [chloroplast] + 0.00163125 prot_P60129 [chloroplast] + 0.00139477 prot_P61839 [chloroplast] + 0.00161446 prot_P62095 [chloroplast] + 0.00152104 prot_P62100 [chloroplast] + 0.00138054 prot_P62109 [chloroplast] + 0.00172321 prot_P62113 [chloroplast] -> O2, oxygen [chloroplast] + 4 H+, proton [thylakoidLumen] + 2 Plastoquinol-9 [chloroplast]
   Genes: ATTanz_1_CG10500 and ATTanz_1_CG11030 and ATTanz_1_CG11260 and ATTanz_1_CG12230 and ATTanz_1_1G15490 and ATTanz_1_1G42390 and ATTanz_1_1G59910 and ATTanz_1_1G70640 and ATTanz_1_2G14190 and ATTanz_1_2G29960 and ATTanz_1_3G30260 and ATTanz_1_3G46540 and ATTanz_1_4G14150 and AtCg00070 and AtCg00080 and AtCg00220 and AtCg00270 and AtCg00300 and AtCg00550 and AtCg00560 and AtCg00570 and AtCg00580 and AtCg00690 and AtCg00700

3015. photosystem II (PSII_h_EXP_3652), EC 1.10.3.9
   2 H2O, water [chloroplast] + 4 H+, proton [chloroplast] + 4 Photon [chloroplast] + 2 Plastoquinone-9 [chloroplast] + 0.00847227 prot_G00024 [chloroplast] + 0.00585607 prot_G00137 [chloroplast] + 0.00852701 prot_G00232 [chloroplast] + 0.0043989 prot_G00284 [chloroplast] + 0.00411388 prot_G00503 [chloroplast] + 0.00354605 prot_G00579 [chloroplast] + 0.0105973 prot_G00800 [chloroplast] + 0.00334461 prot_G00816 [chloroplast] + 0.00747528 prot_G01199 [chloroplast] + 0.0033811 prot_G01568 [chloroplast] + 0.0266649 prot_G01619 [chloroplast] + 0.0118793 prot_G01761 [chloroplast] + 0.0167511 prot_G01767 [chloroplast] + 0.0144323 prot_P56761 [chloroplast] + 0.00342562 prot_P56779 [chloroplast] + 0.00150243 prot_P56781 [chloroplast] + 0.0025454 prot_P56782 [chloroplast] + 0.00239724 prot_P56790 [chloroplast] + 0.00163125 prot_P60129 [chloroplast] + 0.00139477 prot_P61839 [chloroplast] + 0.00161446 prot_P62095 [chloroplast] + 0.00152104 prot_P62100 [chloroplast] + 0.00138054 prot_P62109 [chloroplast] + 0.00172321 prot_P62113 [chloroplast] -> O2, oxygen [chloroplast] + 4 H+, proton [thylakoidLumen] + 2 Plastoquinol-9 [chloroplast]
   Genes: ATTanz_1_CG10500 and ATTanz_1_CG10940 and ATTanz_1_CG11350 and ATTanz_1_CG12230 and ATTanz_1_1G15490 and ATTanz_1_1G42390 and ATTanz_1_1G59910 and ATTanz_1_1G70640 and ATTanz_1_2G14190 and ATTanz_1_2G29960 and ATTanz_1_3G30260 and ATTanz_1_3G46540 and ATTanz_1_4G14150 and AtCg00070 and AtCg00080 and AtCg00220 and AtCg00270 and AtCg00300 and AtCg00550 and AtCg00560 and AtCg00570 and AtCg00580 and AtCg00690 and AtCg00700

3016. photosystem II (PSII_h_EXP_3653), EC 1.10.3.9
   2 H2O, water [chloroplast] + 4 H+, proton [chloroplast] + 4 Photon [chloroplast] + 2 Plastoquinone-9 [chloroplast] + 0.00847227 prot_G00024 [chloroplast] + 0.00585607 prot_G00137 [chloroplast] + 0.00852701 prot_G00232 [chloroplast] + 0.0043989 prot_G00284 [chloroplast] + 0.00411388 prot_G00503 [chloroplast] + 0.00354605 prot_G00579 [chloroplast] + 0.0105973 prot_G00800 [chloroplast] + 0.00334461 prot_G00816 [chloroplast] + 0.00747528 prot_G01199 [chloroplast] + 0.0266649 prot_G01619 [chloroplast] + 0.0170967 prot_G01639 [chloroplast] + 0.0118793 prot_G01761 [chloroplast] + 0.0033811 prot_G01765 [chloroplast] + 0.0144323 prot_P56761 [chloroplast] + 0.00342562 prot_P56779 [chloroplast] + 0.00150243 prot_P56781 [chloroplast] + 0.0025454 prot_P56782 [chloroplast] + 0.00239724 prot_P56790 [chloroplast] + 0.00163125 prot_P60129 [chloroplast] + 0.00139477 prot_P61839 [chloroplast] + 0.00161446 prot_P62095 [chloroplast] + 0.00152104 prot_P62100 [chloroplast] + 0.00138054 prot_P62109 [chloroplast] + 0.00172321 prot_P62113 [chloroplast] -> O2, oxygen [chloroplast] + 4 H+, proton [thylakoidLumen] + 2 Plastoquinol-9 [chloroplast]
   Genes: ATTanz_1_CG10500 and ATTanz_1_CG10930 and ATTanz_1_CG11360 and ATTanz_1_CG12230 and ATTanz_1_1G15490 and ATTanz_1_1G42390 and ATTanz_1_1G59910 and ATTanz_1_1G70640 and ATTanz_1_2G14190 and ATTanz_1_2G29960 and ATTanz_1_3G30260 and ATTanz_1_3G46540 and ATTanz_1_4G14150 and AtCg00070 and AtCg00080 and AtCg00220 and AtCg00270 and AtCg00300 and AtCg00550 and AtCg00560 and AtCg00570 and AtCg00580 and AtCg00690 and AtCg00700

3017. photosystem II (PSII_h_EXP_3654), EC 1.10.3.9
   2 H2O, water [chloroplast] + 4 H+, proton [chloroplast] + 4 Photon [chloroplast] + 2 Plastoquinone-9 [chloroplast] + 0.00847227 prot_G00024 [chloroplast] + 0.00585607 prot_G00137 [chloroplast] + 0.00852701 prot_G00232 [chloroplast] + 0.0043989 prot_G00284 [chloroplast] + 0.00411388 prot_G00503 [chloroplast] + 0.00354605 prot_G00579 [chloroplast] + 0.0105973 prot_G00800 [chloroplast] + 0.00334461 prot_G00816 [chloroplast] + 0.00747528 prot_G01199 [chloroplast] + 0.0033811 prot_G01636 [chloroplast] + 0.0266649 prot_G01696 [chloroplast] + 0.0170967 prot_G01717 [chloroplast] + 0.0118793 prot_G01761 [chloroplast] + 0.0144323 prot_P56761 [chloroplast] + 0.00342562 prot_P56779 [chloroplast] + 0.00150243 prot_P56781 [chloroplast] + 0.0025454 prot_P56782 [chloroplast] + 0.00239724 prot_P56790 [chloroplast] + 0.00163125 prot_P60129 [chloroplast] + 0.00139477 prot_P61839 [chloroplast] + 0.00161446 prot_P62095 [chloroplast] + 0.00152104 prot_P62100 [chloroplast] + 0.00138054 prot_P62109 [chloroplast] + 0.00172321 prot_P62113 [chloroplast] -> O2, oxygen [chloroplast] + 4 H+, proton [thylakoidLumen] + 2 Plastoquinol-9 [chloroplast]
   Genes: ATTanz_1_CG10590 and ATTanz_1_CG11040 and ATTanz_1_CG11150 and ATTanz_1_CG12230 and ATTanz_1_1G15490 and ATTanz_1_1G42390 and ATTanz_1_1G59910 and ATTanz_1_1G70640 and ATTanz_1_2G14190 and ATTanz_1_2G29960 and ATTanz_1_3G30260 and ATTanz_1_3G46540 and ATTanz_1_4G14150 and AtCg00070 and AtCg00080 and AtCg00220 and AtCg00270 and AtCg00300 and AtCg00550 and AtCg00560 and AtCg00570 and AtCg00580 and AtCg00690 and AtCg00700

3018. photosystem II (PSII_h_EXP_3655), EC 1.10.3.9
   2 H2O, water [chloroplast] + 4 H+, proton [chloroplast] + 4 Photon [chloroplast] + 2 Plastoquinone-9 [chloroplast] + 0.00847227 prot_G00024 [chloroplast] + 0.00585607 prot_G00137 [chloroplast] + 0.00852701 prot_G00232 [chloroplast] + 0.0043989 prot_G00284 [chloroplast] + 0.00411388 prot_G00503 [chloroplast] + 0.00354605 prot_G00579 [chloroplast] + 0.0105973 prot_G00800 [chloroplast] + 0.00334461 prot_G00816 [chloroplast] + 0.00747528 prot_G01199 [chloroplast] + 0.0170967 prot_G01601 [chloroplast] + 0.0266649 prot_G01696 [chloroplast] + 0.0033811 prot_G01740 [chloroplast] + 0.0118793 prot_G01761 [chloroplast] + 0.0144323 prot_P56761 [chloroplast] + 0.00342562 prot_P56779 [chloroplast] + 0.00150243 prot_P56781 [chloroplast] + 0.0025454 prot_P56782 [chloroplast] + 0.00239724 prot_P56790 [chloroplast] + 0.00163125 prot_P60129 [chloroplast] + 0.00139477 prot_P61839 [chloroplast] + 0.00161446 prot_P62095 [chloroplast] + 0.00152104 prot_P62100 [chloroplast] + 0.00138054 prot_P62109 [chloroplast] + 0.00172321 prot_P62113 [chloroplast] -> O2, oxygen [chloroplast] + 4 H+, proton [thylakoidLumen] + 2 Plastoquinol-9 [chloroplast]
   Genes: ATTanz_1_CG10590 and ATTanz_1_CG11030 and ATTanz_1_CG11160 and ATTanz_1_CG12230 and ATTanz_1_1G15490 and ATTanz_1_1G42390 and ATTanz_1_1G59910 and ATTanz_1_1G70640 and ATTanz_1_2G14190 and ATTanz_1_2G29960 and ATTanz_1_3G30260 and ATTanz_1_3G46540 and ATTanz_1_4G14150 and AtCg00070 and AtCg00080 and AtCg00220 and AtCg00270 and AtCg00300 and AtCg00550 and AtCg00560 and AtCg00570 and AtCg00580 and AtCg00690 and AtCg00700

3019. photosystem II (PSII_h_EXP_3656), EC 1.10.3.9
   2 H2O, water [chloroplast] + 4 H+, proton [chloroplast] + 4 Photon [chloroplast] + 2 Plastoquinone-9 [chloroplast] + 0.00847227 prot_G00024 [chloroplast] + 0.00585607 prot_G00137 [chloroplast] + 0.00852701 prot_G00232 [chloroplast] + 0.0043989 prot_G00284 [chloroplast] + 0.00411388 prot_G00503 [chloroplast] + 0.00354605 prot_G00579 [chloroplast] + 0.0105973 prot_G00800 [chloroplast] + 0.00334461 prot_G00816 [chloroplast] + 0.00747528 prot_G01199 [chloroplast] + 0.0033811 prot_G01568 [chloroplast] + 0.0170967 prot_G01673 [chloroplast] + 0.0266649 prot_G01696 [chloroplast] + 0.0118793 prot_G01761 [chloroplast] + 0.0144323 prot_P56761 [chloroplast] + 0.00342562 prot_P56779 [chloroplast] + 0.00150243 prot_P56781 [chloroplast] + 0.0025454 prot_P56782 [chloroplast] + 0.00239724 prot_P56790 [chloroplast] + 0.00163125 prot_P60129 [chloroplast] + 0.00139477 prot_P61839 [chloroplast] + 0.00161446 prot_P62095 [chloroplast] + 0.00152104 prot_P62100 [chloroplast] + 0.00138054 prot_P62109 [chloroplast] + 0.00172321 prot_P62113 [chloroplast] -> O2, oxygen [chloroplast] + 4 H+, proton [thylakoidLumen] + 2 Plastoquinol-9 [chloroplast]
   Genes: ATTanz_1_CG10590 and ATTanz_1_CG10940 and ATTanz_1_CG11250 and ATTanz_1_CG12230 and ATTanz_1_1G15490 and ATTanz_1_1G42390 and ATTanz_1_1G59910 and ATTanz_1_1G70640 and ATTanz_1_2G14190 and ATTanz_1_2G29960 and ATTanz_1_3G30260 and ATTanz_1_3G46540 and ATTanz_1_4G14150 and AtCg00070 and AtCg00080 and AtCg00220 and AtCg00270 and AtCg00300 and AtCg00550 and AtCg00560 and AtCg00570 and AtCg00580 and AtCg00690 and AtCg00700

3020. photosystem II (PSII_h_EXP_3657), EC 1.10.3.9
   2 H2O, water [chloroplast] + 4 H+, proton [chloroplast] + 4 Photon [chloroplast] + 2 Plastoquinone-9 [chloroplast] + 0.00847227 prot_G00024 [chloroplast] + 0.00585607 prot_G00137 [chloroplast] + 0.00852701 prot_G00232 [chloroplast] + 0.0043989 prot_G00284 [chloroplast] + 0.00411388 prot_G00503 [chloroplast] + 0.00354605 prot_G00579 [chloroplast] + 0.0105973 prot_G00800 [chloroplast] + 0.00334461 prot_G00816 [chloroplast] + 0.00747528 prot_G01199 [chloroplast] + 0.0170967 prot_G01639 [chloroplast] + 0.0033811 prot_G01664 [chloroplast] + 0.0266649 prot_G01696 [chloroplast] + 0.0118793 prot_G01761 [chloroplast] + 0.0144323 prot_P56761 [chloroplast] + 0.00342562 prot_P56779 [chloroplast] + 0.00150243 prot_P56781 [chloroplast] + 0.0025454 prot_P56782 [chloroplast] + 0.00239724 prot_P56790 [chloroplast] + 0.00163125 prot_P60129 [chloroplast] + 0.00139477 prot_P61839 [chloroplast] + 0.00161446 prot_P62095 [chloroplast] + 0.00152104 prot_P62100 [chloroplast] + 0.00138054 prot_P62109 [chloroplast] + 0.00172321 prot_P62113 [chloroplast] -> O2, oxygen [chloroplast] + 4 H+, proton [thylakoidLumen] + 2 Plastoquinol-9 [chloroplast]
   Genes: ATTanz_1_CG10590 and ATTanz_1_CG10930 and ATTanz_1_CG11260 and ATTanz_1_CG12230 and ATTanz_1_1G15490 and ATTanz_1_1G42390 and ATTanz_1_1G59910 and ATTanz_1_1G70640 and ATTanz_1_2G14190 and ATTanz_1_2G29960 and ATTanz_1_3G30260 and ATTanz_1_3G46540 and ATTanz_1_4G14150 and AtCg00070 and AtCg00080 and AtCg00220 and AtCg00270 and AtCg00300 and AtCg00550 and AtCg00560 and AtCg00570 and AtCg00580 and AtCg00690 and AtCg00700

3021. photosystem II (PSII_h_EXP_3658), EC 1.10.3.9
   2 H2O, water [chloroplast] + 4 H+, proton [chloroplast] + 4 Photon [chloroplast] + 2 Plastoquinone-9 [chloroplast] + 0.00847227 prot_G00024 [chloroplast] + 0.00585607 prot_G00137 [chloroplast] + 0.00852701 prot_G00232 [chloroplast] + 0.0043989 prot_G00284 [chloroplast] + 0.00411388 prot_G00503 [chloroplast] + 0.00354605 prot_G00579 [chloroplast] + 0.0105973 prot_G00800 [chloroplast] + 0.00334461 prot_G00816 [chloroplast] + 0.00747528 prot_G01199 [chloroplast] + 0.0162694 prot_G01576 [chloroplast] + 0.0266649 prot_G01696 [chloroplast] + 0.0033811 prot_G01722 [chloroplast] + 0.0118793 prot_G01761 [chloroplast] + 0.0144323 prot_P56761 [chloroplast] + 0.00342562 prot_P56779 [chloroplast] + 0.00150243 prot_P56781 [chloroplast] + 0.0025454 prot_P56782 [chloroplast] + 0.00239724 prot_P56790 [chloroplast] + 0.00163125 prot_P60129 [chloroplast] + 0.00139477 prot_P61839 [chloroplast] + 0.00161446 prot_P62095 [chloroplast] + 0.00152104 prot_P62100 [chloroplast] + 0.00138054 prot_P62109 [chloroplast] + 0.00172321 prot_P62113 [chloroplast] -> O2, oxygen [chloroplast] + 4 H+, proton [thylakoidLumen] + 2 Plastoquinol-9 [chloroplast]
   Genes: ATTanz_1_CG10590 and ATTanz_1_CG10730 and ATTanz_1_CG11460 and ATTanz_1_CG12230 and ATTanz_1_1G15490 and ATTanz_1_1G42390 and ATTanz_1_1G59910 and ATTanz_1_1G70640 and ATTanz_1_2G14190 and ATTanz_1_2G29960 and ATTanz_1_3G30260 and ATTanz_1_3G46540 and ATTanz_1_4G14150 and AtCg00070 and AtCg00080 and AtCg00220 and AtCg00270 and AtCg00300 and AtCg00550 and AtCg00560 and AtCg00570 and AtCg00580 and AtCg00690 and AtCg00700

3022. photosystem II (PSII_h_EXP_3659), EC 1.10.3.9
   2 H2O, water [chloroplast] + 4 H+, proton [chloroplast] + 4 Photon [chloroplast] + 2 Plastoquinone-9 [chloroplast] + 0.00847227 prot_G00024 [chloroplast] + 0.00585607 prot_G00137 [chloroplast] + 0.00852701 prot_G00232 [chloroplast] + 0.0043989 prot_G00284 [chloroplast] + 0.00411388 prot_G00503 [chloroplast] + 0.00354605 prot_G00579 [chloroplast] + 0.0105973 prot_G00800 [chloroplast] + 0.00334461 prot_G00816 [chloroplast] + 0.00747528 prot_G01199 [chloroplast] + 0.0170967 prot_G01717 [chloroplast] + 0.0033811 prot_G01740 [chloroplast] + 0.0118793 prot_G01761 [chloroplast] + 0.014829 prot_G01779 [chloroplast] + 0.0144323 prot_P56761 [chloroplast] + 0.00342562 prot_P56779 [chloroplast] + 0.00150243 prot_P56781 [chloroplast] + 0.0025454 prot_P56782 [chloroplast] + 0.00239724 prot_P56790 [chloroplast] + 0.00163125 prot_P60129 [chloroplast] + 0.00139477 prot_P61839 [chloroplast] + 0.00161446 prot_P62095 [chloroplast] + 0.00152104 prot_P62100 [chloroplast] + 0.00138054 prot_P62109 [chloroplast] + 0.00172321 prot_P62113 [chloroplast] -> O2, oxygen [chloroplast] + 4 H+, proton [thylakoidLumen] + 2 Plastoquinol-9 [chloroplast]
   Genes: ATTanz_1_CG10430 and ATTanz_1_CG11150 and ATTanz_1_CG11160 and ATTanz_1_CG12230 and ATTanz_1_1G15490 and ATTanz_1_1G42390 and ATTanz_1_1G59910 and ATTanz_1_1G70640 and ATTanz_1_2G14190 and ATTanz_1_2G29960 and ATTanz_1_3G30260 and ATTanz_1_3G46540 and ATTanz_1_4G14150 and AtCg00070 and AtCg00080 and AtCg00220 and AtCg00270 and AtCg00300 and AtCg00550 and AtCg00560 and AtCg00570 and AtCg00580 and AtCg00690 and AtCg00700

3023. photosystem II (PSII_h_EXP_366), EC 1.10.3.9
   2 H2O, water [chloroplast] + 4 H+, proton [chloroplast] + 4 Photon [chloroplast] + 2 Plastoquinone-9 [chloroplast] + 0.00847227 prot_G00024 [chloroplast] + 0.00585607 prot_G00137 [chloroplast] + 0.00852701 prot_G00232 [chloroplast] + 0.0043989 prot_G00284 [chloroplast] + 0.00411388 prot_G00503 [chloroplast] + 0.00354605 prot_G00579 [chloroplast] + 0.00334461 prot_G00816 [chloroplast] + 0.00721216 prot_G01079 [chloroplast] + 0.0106338 prot_G01365 [chloroplast] + 0.0266649 prot_G01696 [chloroplast] + 0.0118793 prot_G01726 [chloroplast] + 0.0170967 prot_G01731 [chloroplast] + 0.0033811 prot_G01765 [chloroplast] + 0.0144323 prot_P56761 [chloroplast] + 0.00342562 prot_P56779 [chloroplast] + 0.00150243 prot_P56781 [chloroplast] + 0.0025454 prot_P56782 [chloroplast] + 0.00239724 prot_P56790 [chloroplast] + 0.00163125 prot_P60129 [chloroplast] + 0.00139477 prot_P61839 [chloroplast] + 0.00161446 prot_P62095 [chloroplast] + 0.00152104 prot_P62100 [chloroplast] + 0.00138054 prot_P62109 [chloroplast] + 0.00172321 prot_P62113 [chloroplast] -> O2, oxygen [chloroplast] + 4 H+, proton [thylakoidLumen] + 2 Plastoquinol-9 [chloroplast]
   Genes: ATTanz_1_CG10040 and ATTanz_1_CG10590 and ATTanz_1_CG11360 and ATTanz_1_CG11450 and ATTanz_1_1G15490 and ATTanz_1_1G42390 and ATTanz_1_1G59910 and ATTanz_1_1G70640 and ATTanz_1_2G14190 and ATTanz_1_2G29960 and ATTanz_1_3G30260 and ATTanz_1_4G28350 and ATTanz_1_5G66040 and AtCg00070 and AtCg00080 and AtCg00220 and AtCg00270 and AtCg00300 and AtCg00550 and AtCg00560 and AtCg00570 and AtCg00580 and AtCg00690 and AtCg00700